KBase model GCF_000284155.1: Pentose phosphate pathway
Organism: Rickettsia australis str. Cutlack
6 reactions and 3 genes.
The model file names no subsystems; reactions are grouped by the subsystem or pathway that their identifiers have in BiGG, VMH, KEGG or MetaCyc, so a group may be only a fragment of its pathway.

1. sedoheptulose-7-phosphate:D-glyceraldehyde-3-phosphate glyceronetransferase (rxn01333_c0), EC 2.2.1.2
   D-fructose-6-phosphate + D-Erythrose4-phosphate => Glyceraldehyde3-phosphate + Sedoheptulose7-phosphate  (cytosol)
   KEGG R08575

2. Sedoheptulose-7-phosphate:D-glyceraldehyde-3-phosphate glycolaldehyde transferase (rxn01200_c0), EC 2.2.1.1
   Glyceraldehyde3-phosphate + Sedoheptulose7-phosphate => ribose-5-phosphate + D-Xylulose5-phosphate  (cytosol)
   KEGG R01641

3. D-ribose-5-phosphate aldose-ketose-isomerase (rxn00777_c0), EC 5.3.1.6
   ribose-5-phosphate <=> D-Ribulose5-phosphate  (cytosol)
   Genes: MC5_RS05385
   KEGG R01056

4. D-Ribulose-5-phosphate 3-epimerase (rxn01116_c0), EC 5.1.3.1
   D-Ribulose5-phosphate => D-Xylulose5-phosphate  (cytosol)
   KEGG R01529

5. D-Xylulose 5-phosphate D-glyceraldehyde-3-phosphate-lyase (adding phosphate; acetyl-phosphate-forming) (rxn01187_c0), EC 4.1.2.22, 4.1.2.9
   Phosphate + D-Xylulose5-phosphate => H2O + Glyceraldehyde3-phosphate + Acetylphosphate  (cytosol)
   KEGG R01621

6. ATP:D-ribose-5-phosphate diphosphotransferase (rxn00770_c0), EC 2.7.6.1
   ATP + ribose-5-phosphate <=> AMP + H+ + PRPP  (cytosol)
   Genes: MC5_RS00130 and MC5_RS06830
   KEGG R01049